One subsystem of Mpul_harm (saranicolesousa/S4WC), a genome-scale metabolic model of an organism or community that the file does not name: 10 reactions and 7 genes.
The model file names no subsystems; reactions are grouped by the subsystem or pathway that their identifiers have in BiGG, VMH, KEGG or MetaCyc, so a group may be only a fragment of its pathway.

1. primary alcohol:NAD+ oxidoreductase (1.1.1.1)
   2-Methylbutanal + H+ + NADH(2-) ⇌ 2-methylbutan-1-ol + NAD(1-)  (cytosol)
   Genes: QBM89899.1 or QBM89762.1
   KEGG R00623

2. primary alcohol:NAD+ oxidoreductase (1.1.1.1)
   2-methylpropanal + H+ + NADH(2-) ⇌ isobutanol + NAD(1-)  (cytosol)
   Genes: QBM89899.1 or QBM89762.1
   KEGG R00623

3. primary alcohol:NAD+ oxidoreductase (1.1.1.1)
   2-Methylbutanal + H+ + NADPH(4-) → 2-methylbutan-1-ol + NADP(3-)  (cytosol)
   Genes: QBM89899.1 or QBM89762.1
   KEGG R00623

4. (S)-3-Hydroxybutanoyl-CoA:NAD+ oxidoreductase (1.1.1.35), EC 1.1.1.211, 2.3.1.16
   (R)-3-hydroxy-butanoyl-CoA + NAD(1-) → acetoacetyl-CoA(4-) + H+ + NADH(2-)  (peroxisome)
   Genes: QBM86305.1 or QBM85731.1 or QBM88207.1
   KEGG R01975

5. acetyl-CoA:acetyl-CoA C-acetyltransferase (2.3.1.9)
   2 acetyl-CoA(4-) ⇌ acetoacetyl-CoA(4-) + coenzyme A(4-)  (peroxisome)
   Genes: QBM86680.1
   KEGG R00238

6. decanoyl-CoA:electron-transfer flavoprotein 2.3-oxidoreductase (1.3.8.7|1.3.8.8)
   decanoyl-CoA + FAD(3-) + H+ → (2E)-decenoyl-CoA + FADH2(2-)  (mitochondrion)
   Genes: QBM88245.1
   KEGG R04754

7. lauroyl-CoA:electron-transfer flavoprotein 2.3-oxidoreductase (1.3.8.7|1.3.8.8)
   dodecanoyl-CoA + FAD(3-) → (2E)-dodecenoyl-CoA + FADH2(2-) + H+  (mitochondrion)
   Genes: QBM88245.1
   KEGG R03857

8. palmitoyl-CoA:electron-transfer flavoprotein 2.3-oxidoreductase (1.3.8.7|1.3.8.8|1.3.8.9)
   palmitoyl-CoA(4-) + FAD(3-) + H+ → (2E)-hexadecenoyl-CoA + FADH2(2-)  (mitochondrion)
   Genes: QBM88245.1
   KEGG R01279

9. acetyl-CoA:acetyl-CoA C-acetyltransferase (2.3.1.9)
   2 acetyl-CoA(4-) ⇌ acetoacetyl-CoA(4-) + coenzyme A(4-)  (cytosol)
   Genes: QBM86680.1
   KEGG R00238

10. acetyl-CoA:acetyl-CoA C-acetyltransferase (2.3.1.9)
   2 acetyl-CoA(4-) ⇌ acetoacetyl-CoA(4-) + coenzyme A(4-)  (mitochondrion)
   Genes: QBM86680.1
   KEGG R00238

Genes: QBM89899.1, QBM89762.1, QBM86305.1, QBM85731.1, QBM88207.1, QBM88245.1, QBM86680.1

Subsystem: Fatty Acid Degradation